# Cardiolipin Biosynthesis CL(18:0/18:1(9Z)/18:2(9Z,12Z)/20:0) (SMP0099130, PW100153)

Organism: Drosophila melanogaster
Category: Metabolic

## Summary
Cardiolipin (CL) is an important component of the inner mitochondrial membrane where it constitutes about 20% of the total lipid composition. It is essential for the optimal function of numerous enzymes that are involved in mitochondrial energy metabolism (Wikipedia). Cardiolipin biosynthesis occurs mainly in the mitochondria, but there also exists an alternative synthesis route for CDP-diacylglycerol that takes place in the endoplasmic reticulum. This second route may supplement this pathway. All membrane-localized enzymes are coloured dark green in the image. First, dihydroxyacetone phosphate (or glycerone phosphate) from glycolysis is used by the cytosolic enzyme glycerol-3-phosphate dehydrogenase [NAD(+)] to synthesize sn-glycerol 3-phosphate. Second, the mitochondrial outer membrane enzyme glycerol-3-phosphate acyltransferase esterifies an acyl-group to the sn-1 position of sn-glycerol 3-phosphate to form 1-acyl-sn-glycerol 3-phosphate (lysophosphatidic acid or LPA). Third, the enzyme 1-acyl-sn-glycerol-3-phosphate acyltransferase converts LPA into phosphatidic acid (PA or 1,2-diacyl-sn-glycerol 3-phosphate) by esterifying an acyl-group to the sn-2 position of the glycerol backbone. PA is then transferred to the inner mitochondrial membrane to continue cardiolipin synthesis. Fourth, magnesium-dependent phosphatidate cytidylyltransferase catalyzes the conversion of PA into CDP-diacylglycerol. Fifth, CDP-diacylglycerol--glycerol-3-phosphate 3-phosphatidyltransferase synthesizes phosphatidylglycerophosphate (PGP). Sixth, phosphatidylglycerophosphatase and protein-tyrosine phosphatase dephosphorylates PGP to form phosphatidylglycerol (PG). Last, cardiolipin synthase catalyzes the synthesis of cardiolipin by transferring a phosphatidyl group from a second CDP-diacylglycerol to PG. It requires a divalent metal cation cofactor.

## Reactions
1. NADH + Dihydroxyacetone phosphate + Hydrogen Ion => NAD + Glycerol 3-phosphate; catalysed by Glycerol-3-phosphate dehydrogenase [NAD(+)], cytoplasmic (Gpdh)
2. Stearoyl-CoA + Glycerol 3-phosphate => Coenzyme A + LPA(18:0/0:0); catalysed by BcDNA.GH07066 (mino)
3. LPA(18:0/0:0) + Oleoyl-CoA => Coenzyme A + PA(18:0/18:1(9Z)); catalysed by 1-acyl-sn-glycerol-3-phosphate acyltransferase (Agpat1)
4. Transport: PA(18:0/18:1(9Z)) [Mitochondrial Outer Membrane] => PA(18:0/18:1(9Z)) [Mitochondrial Inner Membrane]
5. Cytidine triphosphate + PA(18:0/18:1(9Z)) => CDP-DG(18:0/18:1(9Z)) + Pyrophosphate; catalysed by Phosphatidate cytidylyltransferase (CdsA-RA); EC 2.7.7.41
6. CDP-DG(18:0/18:1(9Z)) + Glycerol 3-phosphate => Cytidine monophosphate + PGP(18:0/18:1(9Z)); catalysed by CDP-diacylglycerol--glycerol-3-phosphate 3-phosphatidyltransferase (PL D); EC 2.7.8.5
7. Water + PGP(18:0/18:1(9Z)) => PG(18:0/18:1(9Z)) + Phosphate; catalysed by Phosphatidylglycerophosphatase and protein-tyrosine phosphatase 1 (PTPMT1)
8. PG(18:0/18:1(9Z)) + CDP-DG(18:2(9Z,12Z)/20:0) => Cytidine monophosphate + CL(18:0/18:1(9Z)/18:2(9Z,12Z)/20:0); catalysed by Probable cardiolipin synthase (CMP-forming) (CLS)

## Linked pathways
Glycolysis via Dihydroxyacetone phosphate

## Proteins
Phosphatidate cytidylyltransferase (CdsA-RA, B6IDT4); BcDNA.GH07066 (mino, Q9Y137); 1-acyl-sn-glycerol-3-phosphate acyltransferase (Agpat1, Q9VYJ4); Glycerol-3-phosphate dehydrogenase [NAD(+)], cytoplasmic (Gpdh, Q9VML0); CDP-diacylglycerol--glycerol-3-phosphate 3-phosphatidyltransferase (PL D, Q9VE36); Phosphatidylglycerophosphatase and protein-tyrosine phosphatase 1 (PTPMT1, Q9VCI6); Probable cardiolipin synthase (CMP-forming) (CLS, Q9VBN4)

## Metabolites
CDP-DG(18:0/18:1(9Z)); CDP-DG(18:2(9Z,12Z)/20:0); CL(18:0/18:1(9Z)/18:2(9Z,12Z)/20:0); Coenzyme A; Cytidine monophosphate; Cytidine triphosphate; Dihydroxyacetone phosphate; Glycerol 3-phosphate; Hydrogen Ion; LPA(18:0/0:0); NAD; NADH; Oleoyl-CoA; PA(18:0/18:1(9Z)); PG(18:0/18:1(9Z)); PGP(18:0/18:1(9Z)); Phosphate; Pyrophosphate; Stearoyl-CoA; Water